Results_151006_Anaerobic_0.25_iMM904_NADcorrected_1127_FTHFLm (tlawrence3/Tasmanian-Devil): Glycolysis / Gluconeogenesis
Organism: Saccharomyces cerevisiae S288C
13 reactions and 28 genes.
The model file names no subsystems; reactions are grouped by the subsystem or pathway that their identifiers have in BiGG, VMH, KEGG or MetaCyc, so a group may be only a fragment of its pathway.

- Acetaldehyde + H2O + NAD+ => Acetate + 2 H + Nicotinamide adenine dinucleotide reduced in the mitochondrion. Aldehyde dehydrogenase  acetylaldehyde  NAD   mitochondrial (EC 1.2.1.3, 1.2.1.5), encoded by ALD4.
- D Glycerate 2 phosphate <=> H2O + Phosphoenolpyruvate in the cytosol. Enolase (EC 4.2.1.11), encoded by ERR2 or ENO1 or ENO2 or ERR1 or ERR3.
- ADP + H + Phosphoenolpyruvate => ATP + Pyruvate in the cytosol. Pyruvate kinase (EC 2.7.1.40), encoded by CDC19 or PYK2.
- beta D glucose 6 phosphate <=> D Fructose 6 phosphate in the cytosol. Glucose 6 phosphate isomerase (EC 5.3.1.9), encoded by PGI1.
- ATP + D Fructose 6 phosphate => ADP + D Fructose 1 6 bisphosphate + H in the cytosol. Phosphofructokinase (EC 2.7.1.11), encoded by PFK1 and PFK2.
- D Fructose 1 6 bisphosphate <=> Dihydroxyacetone_phosphate + Glyceraldehyde 3 phosphate in the cytosol. Fructose-bisphosphate aldolase (EC 4.1.2.13), encoded by FBA1.
- Dihydroxyacetone_phosphate <=> Glyceraldehyde 3 phosphate in the cytosol. Triose-phosphate isomerase (EC 5.3.1.1), encoded by TPI1.
- Glyceraldehyde 3 phosphate + NAD+ + Phosphate <=> 3 Phospho D glyceroyl phosphate + H + Nicotinamide adenine dinucleotide reduced in the cytosol. Glyceraldehyde-3-phosphate dehydrogenase (EC 1.2.1.12, 1.2.1.59), encoded by TDH1 or TDH2 or TDH3.
- 3 Phospho D glycerate + ATP <=> 3 Phospho D glyceroyl phosphate + ADP in the cytosol. Phosphoglycerate kinase (EC 2.7.2.3), encoded by PGK1.
- D Glucose 6 phosphate <=> D Fructose 6 phosphate in the cytosol. Glucose-6-phosphate isomerase (EC 5.3.1.9), encoded by PGI1.
- ATP + D_Glucose => ADP + D Glucose 6 phosphate + H in the cytosol. Hexokinase (D-glucose:ATP) (EC 2.7.1.1, 2.7.1.2), encoded by HXK1 or HXK2 or GLK1.
- Coenzyme_A + NAD+ + Pyruvate => Acetyl_CoA + CO2 + Nicotinamide adenine dinucleotide reduced in the mitochondrion. Pyruvate dehydrogenase (EC 1.2.1, 1.2.1.51, 1.2.4.1), encoded by (PDB1 and PDA1) and LAT1 and LPD1 and PDX1.
- D Glycerate 2 phosphate <=> 3 Phospho D glycerate in the cytosol. Phosphoglycerate mutase (EC 5.4.2.1, 5.4.2.11, 5.4.2.12), encoded by GPM1 or GPM2 or GPM3.

Genes: ALD4, ERR2, ENO1, ENO2, ERR1, ERR3, FBA1, PGI1, TDH1, TDH2, TDH3, HXK1, HXK2, GLK1, PDB1, PDA1, LAT1, LPD1, PDX1, PFK1, PFK2, PGK1, GPM1, GPM2, GPM3, CDC19, PYK2, TPI1